One subsystem of Path2Models BMID000000140486, a genome-scale metabolic model of Legionella pneumophila (strain Lens): 3 reactions and 1 gene.
The model assigns no subsystems; reactions are grouped by the KEGG pathway of their KEGG reaction, so a group may be only a fragment of its pathway. Arrows are two-way because the pipeline did not curate directions.

1. L-Leucine:2-oxoglutarate aminotransferase, EC 2.6.1.42, 2.6.1.6, 2.6.1.67
   4-methyl-2-oxopentanoate + L-glutamate <=> L-leucine zwitterion + 2-oxoglutarate  (intracellular)
   Genes: lpl2202

2. L-Valine:2-oxoglutarate aminotransferase, EC 2.6.1.42, 2.6.1.6
   3-methyl-2-oxobutanoate + L-glutamate <=> L-valine zwitterion + 2-oxoglutarate  (intracellular)
   Genes: lpl2202

3. L-Isoleucine:2-oxoglutarate aminotransferase, EC 2.6.1.42, 2.6.1.67
   2-oxoglutarate + L-isoleucine zwitterion <=> (S)-3-methyl-2-oxovalerate + L-glutamate  (intracellular)
   Genes: lpl2202

Subsystem: Glucosinolate biosynthesis